Galactose metabolism in Methanocaldococcus infernus (strain DSM 11812 / JCM 15783 / ME)
Subsystem of Path2Models BMID000000141949, a genome-scale metabolic model of Methanocaldococcus infernus (strain DSM 11812 / JCM 15783 / ME). It holds 6 reactions and 7 genes.
The model assigns no subsystems; reactions are grouped by the KEGG pathway of their KEGG reaction, so a group may be only a fragment of its pathway. Arrows are two-way because the pipeline did not curate directions.

1. UTP:alpha-D-glucose-1-phosphate uridylyltransferase, EC 2.7.7.9
   H(+) + diphosphate(3-) + UDP-D-glucose(2-) <-> H(+) + UTP (3-) + alpha-D-glucose 1-phosphate(2-)  (intracellular)
   Genes: galU or MetaCyc_GHL3_918_MONOMER

2. alpha-D-Glucose 1-phosphate 1,6-phosphomutase, EC 5.4.2.10, 5.4.2.2, 5.4.2.5, 5.4.2.6, 5.4.2.8
   alpha-D-glucose 6-phosphate(2-) <-> alpha-D-glucose 1-phosphate(2-)  (intracellular)
   Genes: MetaCyc_GHL3_15_MONOMER

3. UDP-glucose 4-epimerase, EC 5.1.3.2
   UDP-D-glucose(2-) <-> UDP-alpha-D-galactose  (intracellular)
   Genes: METIN_RS00630

4. UDP-D-galactopyranose furanomutase, EC 5.4.99.9
   UDP-alpha-D-galactose <-> UDP-alpha-D-galactofuranose  (intracellular)
   Genes: MetaCyc_GHL3_223_MONOMER or MetaCyc_GHL3_1510_MONOMER

5. ATP:alpha-D-glucose 6-phosphotransferase, EC 2.7.1.1, 2.7.1.2
   H(+) + alpha-D-glucose 6-phosphate(2-) + ADP <-> ATP + alpha-D-glucose  (intracellular)
   Genes: pfkC

6. alpha-D-Glucose 6-phosphate phosphohydrolase, EC 3.1.3.9
   H2O + alpha-D-glucose 6-phosphate(2-) <-> phosphate + alpha-D-glucose  (intracellular)
   Genes: pfkC